KBase model GCF_000015865.1: Valine, leucine and isoleucine degradation
Organism: Acetivibrio thermocellus ATCC 27405
5 reactions and 2 genes.
The model file names no subsystems; reactions are grouped by the subsystem or pathway that their identifiers have in BiGG, VMH, KEGG or MetaCyc, so a group may be only a fragment of its pathway.

1. L-Isoleucine:2-oxoglutarate aminotransferase, EC 2.6.1.42
   2-Oxoglutarate + L-Isoleucine <=> L-Glutamate + 3MOP  (cytosol)
   Genes: CTHE_RS04430

2. L-Valine:2-oxoglutarate aminotransferase, EC 2.6.1.42, 2.6.1.6
   2-Oxoglutarate + L-Valine <=> L-Glutamate + 3-Methyl-2-oxobutanoate  (cytosol)
   Genes: CTHE_RS04430

3. L-Leucine:2-oxoglutarate aminotransferase, EC 2.6.1.42, 2.6.1.6, 2.6.1.67
   2-Oxoglutarate + L-Leucine <=> L-Glutamate + 4MOP  (cytosol)
   Genes: CTHE_RS04430

4. (S)-3-Hydroxyisobutyryl-CoA hydro-lyase, EC 4.2.1.17
   H2O + Methacrylyl-CoA <=> (S)-3-Hydroxyisobutyryl-CoA  (cytosol)
   Genes: CTHE_RS08010

5. (2S,3S)-3-Hydroxy-2-methylbutanoyl-CoA hydro-liase, EC 4.2.1.17
   2-methyl-3-hydroxy-butyryl-CoA <=> H2O + Tiglyl-CoA  (cytosol)
   Genes: CTHE_RS08010